One subsystem of AGORA2 Clostridium botulinum B str Eklund 17B, a genome-scale metabolic model of Clostridium botulinum B str Eklund 17B, version 2.01: 4 reactions and 2 genes.

1. CMP-N-acetylneuraminate:alpha-N-acetylneuraminyl-2,3-beta-D-galactoside alpha-2,8-N-acetylneuraminyltransferase
   CMP-N-acetyl-beta-neuraminate(2-) + alpha-N-acetylneuraminosyl-(2->3)-beta-D-galactosyl-(1->4)-beta-D-glucosylceramide(1-) ⇌ CMP + GD3 + H+  (cytosol)
   Genes: CB17B_RS11545

2. CMP-N-acetylneuraminate:alpha-N-acetylneuraminyl-2,3-beta-D-galactoside alpha-2,8-N-acetylneuraminyltransferase
   alpha-N-Acetylneuraminyl-2,3-beta-D-galactosyl-R + CMP-N-acetyl-beta-neuraminate(2-) ⇌ alpha-N-Acetylneuraminyl-2,8-alpha-N-acetylneuraminyl-2,3-beta-D- galactosyl-R + CMP + H+  (cytosol)
   Genes: CB17B_RS11545

3. Acylneuraminyl hydrolase
   N-acetylneuraminate + GT1b ⇌ GQ1 + H2O  (cytosol)
   Genes: CB17B_RS07370

4. Acylneuraminyl hydrolase
   N-acetylneuraminate + D-galactosyl-N-acylsphingosine + H+ ⇌ N-Acetylneuraminyl-Galactosylceramide + H2O  (cytosol)
   Genes: CB17B_RS07370

Genes: CB17B_RS11545, CB17B_RS07370

Subsystem: N-glycan degradation